One subsystem of Path2Models BMID000000141622, a genome-scale metabolic model of Micromonospora aurantiaca (strain ATCC 27029 / DSM 43813 / JCM 10878 / NBRC 16125 / INA 9442): 20 reactions and 38 genes.
The model assigns no subsystems; reactions are grouped by the KEGG pathway of their KEGG reaction, so a group may be only a fragment of its pathway. Arrows are two-way because the pipeline did not curate directions.

reaction | equation | compartment | EC | gene rule | PMID
ATP:D-glucose 6-phosphotransferase | H(+) + beta-D-glucose 6-phosphate(2-) + ADP <-> ATP + D-glucopyranose | intracellular | 2.7.1.1, 2.7.1.2 | Micau_2677 or Micau_4198 or Micau_4545 or Micau_5779 | -
1D-myo-inositol-3-phosphate lyase (isomerizing) | beta-D-glucose 6-phosphate(2-) <-> 1D-myo-inositol 3-phosphate(2-) | intracellular | 5.5.1.4 | Micau_2620 or Micau_4785 or Micau_6274 or MetaCyc_GHOD_2652_MONOMER or MetaCyc_GHOD_4824_MONOMER or MetaCyc_GHOD_6337_MONOMER | -
1D-myo-Inositol 3-phosphate phosphohydrolase | H2O + 1D-myo-inositol 3-phosphate(2-) <-> myo-inositol + phosphate | intracellular | 3.1.3.25 | Micau_1593 or Micau_3376 or MetaCyc_GHOD_768_MONOMER or MetaCyc_GHOD_1615_MONOMER or MetaCyc_GHOD_2643_MONOMER or MetaCyc_GHOD_3409_MONOMER or MetaCyc_GHOD_5662_MONOMER or MetaCyc_GHOD_6237_MONOMER | -
myo-Inositol:NAD+ 2-oxidoreductase | H(+) + NADH(2-) + 2,4,6/3,5-pentahydroxycyclohexanone <-> myo-inositol + NAD(+) | intracellular | 1.1.1.18 | Micau_2610 | -
dTDP-6-deoxy-L-talose:NADP+ 4-oxidoreductase | H(+) + dTDP-4-dehydro-6-deoxy-L-mannose(2-) + NADPH <-> NADP(+) + dTDP-6-deoxy-beta-L-mannose | intracellular | 1.1.1.133, 1.1.1.134 | Micau_1180 or Micau_2306 or MetaCyc_GHOD_2334_MONOMER or MetaCyc_GHOD_1195_MONOMER | -
R05516 | dTDP-6-deoxy-beta-L-mannose <-> dTDP-L-dihydrostreptose(2-) | intracellular | - | - | -
dTDP-L-dihydrostreptose:streptidine-6-phosphate dihydrostreptosyltransferase | H(+) + dTDP + O-(1->4)-alpha-L-dihydrostreptosylstreptidine 6-phosphate zwitterion <-> streptidine 6-phosphate + dTDP-L-dihydrostreptose(2-) | intracellular | 2.4.2.27 | - | -
R05547 | 1D-3-amino-1-guanidino-1,3-dideoxy-scyllo-inositol 6-phosphate + L-argininium(1+) <-> L-ornithinium(1+) + streptidine 6-phosphate | intracellular | - | - | -
L-Arginine:1-amino-1-deoxy-scyllo-inositol-4-phosphate amindinotransferase | L-ornithinium(1+) + 1-guanidino-1-deoxy-scyllo-inositol 4-phosphate(1-) <-> 1-ammonio-1-deoxy-scyllo-inositol 4-phosphate(1-) + L-argininium(1+) | intracellular | 2.1.4.2 | - | -
ATP:1-amino-1-deoxy-scyllo-inositol 4-phosphotransferase | H(+) + 1-ammonio-1-deoxy-scyllo-inositol 4-phosphate(1-) + ADP <-> 1-ammonio-1-deoxy-scyllo-inositol + ATP | intracellular | 2.7.1.65 | - | -
dTDP-4-dehydro-6-deoxy-D-glucose 3,5-epimerase | dTDP-4-dehydro-6-deoxy-L-mannose(2-) <-> dTDP-4-dehydro-6-deoxy-alpha-D-glucose | intracellular | 5.1.3.13 | Micau_1177 or Micau_4005 or MetaCyc_GHOD_1192_MONOMER or MetaCyc_GHOD_4039_MONOMER | -
dTDPglucose 4,6-hydro-lyase | H2O + dTDP-4-dehydro-6-deoxy-alpha-D-glucose <-> dTDP-alpha-D-glucose | intracellular | 4.2.1.46 | Micau_1179 or Micau_4025 or Micau_6209 or MetaCyc_GHOD_1194_MONOMER or MetaCyc_GHOD_4059_MONOMER | -
dTTP:alpha-D-glucose-1-phosphate thymidylyltransferase | H(+) + diphosphate(3-) + dTDP-alpha-D-glucose <-> H(+) + dTTP(3-) + alpha-D-glucose 1-phosphate(2-) | intracellular | 2.7.7.24, 2.7.7.33 | Micau_1178 or Micau_4024 or MetaCyc_GHOD_1193_MONOMER or MetaCyc_GHOD_4058_MONOMER | -
alpha-D-Glucose 1-phosphate 1,6-phosphomutase | beta-D-glucose 6-phosphate(2-) <-> alpha-D-glucose 1-phosphate(2-) | intracellular | 5.4.2.2, 5.4.2.5 | Micau_2111 | -
ATP:streptomycin 6-phosphotransferase | H(+) + streptomycin 6-phosphate(1+) + ADP <-> streptomycin(3+) + ATP | intracellular | 2.7.1.72 | MetaCyc_GHOD_5241_MONOMER | -
Streptomycin-6-phosphate phosphohydrolase | H2O + streptomycin 6-phosphate(1+) <-> streptomycin(3+) + phosphate | intracellular | 3.1.3.39 | - | -
ATP:1D-1-guanidino-3-amino-1,3-dideoxy-scyllo-inositol 6-phosphotransferase | H(+) + 1D-3-amino-1-guanidino-1,3-dideoxy-scyllo-inositol 6-phosphate + ADP <-> ATP + 1D-3-ammmonio-1-guanidiniumyl-1,3-dideoxy-scyllo-inositol(2+) | intracellular | 2.7.1.- | - | -
1D-1-Guanidino-3-amino-1,3-dideoxy-scyllo-inositol:pyruvate aminotransferase | pyruvate + 1D-3-ammmonio-1-guanidiniumyl-1,3-dideoxy-scyllo-inositol(2+) <-> L-alanine zwitterion + 1D-1-guanidiniumyl-1-deoxy-3-dehydro-scyllo-inositol(1+) | intracellular | 2.6.1.56 | - | -
R08843 | 2 H(+) + 1D-1-guanidiniumyl-1-deoxy-3-dehydro-scyllo-inositol(1+) <-> 1-guanidiniumyl-1-deoxy-scyllo-inositol(1+) | intracellular | - | - | -
1-Guanidino-1-deoxy-scyllo-inositol-4-phosphate 4-phosphohydrolase | H2O + 1-guanidino-1-deoxy-scyllo-inositol 4-phosphate(1-) <-> 1-guanidiniumyl-1-deoxy-scyllo-inositol(1+) + phosphate | intracellular | 3.1.3.40 | - | -

Genes: Micau_2677, Micau_4198, Micau_4545, Micau_5779, Micau_1593, Micau_3376, MetaCyc_GHOD_768_MONOMER, MetaCyc_GHOD_1615_MONOMER, MetaCyc_GHOD_2643_MONOMER, MetaCyc_GHOD_3409_MONOMER, MetaCyc_GHOD_5662_MONOMER, MetaCyc_GHOD_6237_MONOMER, Micau_2620, Micau_4785, Micau_6274, MetaCyc_GHOD_2652_MONOMER, MetaCyc_GHOD_4824_MONOMER, MetaCyc_GHOD_6337_MONOMER, Micau_1180, Micau_2306, MetaCyc_GHOD_2334_MONOMER, MetaCyc_GHOD_1195_MONOMER, Micau_1177, Micau_4005, MetaCyc_GHOD_1192_MONOMER, MetaCyc_GHOD_4039_MONOMER, Micau_1179, Micau_4025, Micau_6209, MetaCyc_GHOD_1194_MONOMER, MetaCyc_GHOD_4059_MONOMER, Micau_1178, Micau_4024, MetaCyc_GHOD_1193_MONOMER, MetaCyc_GHOD_4058_MONOMER, Micau_2111, Micau_2610, MetaCyc_GHOD_5241_MONOMER

Subsystem: Streptomycin biosynthesis